# Cardiolipin Biosynthesis CL(18:4(6Z,9Z,12Z,15Z)/20:4(5Z,8Z,11Z,14Z)/20:3(11Z,14Z,17Z)/18:1(9Z)) (SMP0250065)

Organism: Homo sapiens
Category: Metabolic

## Description
Cardiolipin (CL) is an important component of the inner mitochondrial membrane where it constitutes about 20% of the total lipid composition. It is essential for the optimal function of numerous enzymes that are involved in mitochondrial energy metabolism (Wikipedia). Cardiolipin biosynthesis occurs mainly in the mitochondria, but there also exists an alternative synthesis route for CDP-diacylglycerol that takes place in the endoplasmic reticulum. This second route may supplement this pathway. All membrane-localized enzymes are coloured dark green in the image. First, dihydroxyacetone phosphate (or glycerone phosphate) from glycolysis is used by the cytosolic enzyme glycerol-3-phosphate dehydrogenase [NAD(+)] to synthesize sn-glycerol 3-phosphate. Second, the mitochondrial outer membrane enzyme glycerol-3-phosphate acyltransferase esterifies an acyl-group to the sn-1 position of sn-glycerol 3-phosphate to form 1-acyl-sn-glycerol 3-phosphate (lysophosphatidic acid or LPA). Third, the enzyme 1-acyl-sn-glycerol-3-phosphate acyltransferase converts LPA into phosphatidic acid (PA or 1,2-diacyl-sn-glycerol 3-phosphate) by esterifying an acyl-group to the sn-2 position of the glycerol backbone. PA is then transferred to the inner mitochondrial membrane to continue cardiolipin synthesis. Fourth, magnesium-dependent phosphatidate cytidylyltransferase catalyzes the conversion of PA into CDP-diacylglycerol. Fifth, CDP-diacylglycerol--glycerol-3-phosphate 3-phosphatidyltransferase synthesizes phosphatidylglycerophosphate (PGP). Sixth, phosphatidylglycerophosphatase and protein-tyrosine phosphatase dephosphorylates PGP to form phosphatidylglycerol (PG). Last, cardiolipin synthase catalyzes the synthesis of cardiolipin by transferring a phosphatidyl group from a second CDP-diacylglycerol to PG. It requires a divalent metal cation cofactor.

## Reactions among these elements
1. Dihydroxyacetone phosphate + NADH => Glycerol 3-phosphate + NAD; catalysed by Glycerol-3-phosphate dehydrogenase [NAD(+)], cytoplasmic (GPD1)
2. Stearidonoyl-CoA + Glycerol 3-phosphate => Coenzyme A + LysoPA(18:4(6Z,9Z,12Z,15Z)/0:0); catalysed by Glycerol-3-phosphate acyltransferase (GPAM)
3. LysoPA(18:4(6Z,9Z,12Z,15Z)/0:0) + Arachidonyl-CoA => Coenzyme A + PA(18:4(6Z,9Z,12Z,15Z)/20:4(5Z,8Z,11Z,14Z)); catalysed by 1-Acyl-sn-glycerol-3-phosphate acyltransferase epsilon

## Proteins
Glycerol-3-phosphate dehydrogenase [NAD(+)], cytoplasmic (GPD1, P21695); 1-Acyl-sn-glycerol-3-phosphate acyltransferase epsilon (AGPAT5, Q9NUQ2); Phosphatidate cytidylyltransferase 2 (CDS2, O95674); CDP-diacylglycerol--glycerol-3-phosphate 3-phosphatidyltransferase, mitochondrial (PGS1, Q32NB8); Phosphatidylglycerophosphatase and protein-tyrosine phosphatase 1 (PTPMT1, Q8WUK0); Cardiolipin synthase (CRLS1, Q9UJA2); Glycerol-3-phosphate acyltransferase

## Genes in the diagram
GPAM

## Metabolites
Arachidonyl-CoA; Coenzyme A; Cytidine monophosphate; Cytidine triphosphate; Dihydroxyacetone phosphate; Glycerol 3-phosphate; Hydrogen Ion; LysoPA(18:4(6Z,9Z,12Z,15Z)/0:0); NAD; NADH; PA(18:4(6Z,9Z,12Z,15Z)/20:4(5Z,8Z,11Z,14Z)); PG(16:0/16:0); Phosphate; Pyrophosphate; Stearidonoyl-CoA; Water

## References
PMID 16678169, PMID 21173190, PMID 22409430, PMID 16460752, PMID 24549054, PMID 7772607, PMID 14702039, PMID 17974005